1689.18 (emmamglass/PATHGENN): Reactions with no subsystem
Organism: Bifidobacterium dentium
85 reactions and 111 genes.
Gene identifiers with a prefix, such as bde:BDP_1445, appear to be sequence matches in KEGG and can belong to other species.

- Citrate <=> Isocitrate in the cytosol. Aconitate Hydratase, Glyoxysome (EC 4.2.1.3), encoded by bde:BDP_1445.
- Adenosine 3-5-bisphosphate + H2O => Phosphate + AMP in the cytosol. 3'(2'),5'-BISPHOSPHATE-NUCLEOTIDASE-RXN (EC 3.1.3.7), encoded by dal:Dalk_2742 or bdn:BBDE_1545 or kst:KSMBR1_2007.
- H2O + Melibiose <=> Galactose + ALPHA-D-GLUCOSE in the cytosol. Melibiose Galactohydrolase (Glc-A), encoded by bde:BDP_2102 or bde:BDP_0487 or bde:BDP_2229 or bde:BDP_0134 or bdn:BBDE_1968 or bdn:BBDE_0215.
- D-Glucose + Galactose => LACT + H2O in the cytosol. B-Galactosidase (EC 3.2.1.108, 3.2.1.23), encoded by lrs:PX52LOC_03356 or fls:GLV81_10835 or tsc:TSC_c19250 or alus:STSP2_02529 or bdn:BBDE_1563 or bcel:BcellWH2_03602 or bde:BDP_0222 or bde:BDP_2211 or grc:GI584_08315.
- Cyanoglycoside + H2O <=> Cyanohydrin + D-Glucose in the cytosol. Cyanoglycoside glucohydrolase (EC 3.2.1.21), encoded by noa:BKM31_32915 or bsca:BBSC_2550 or bde:BDP_1676 or bdn:BBDE_1586 or bde:BDP_0949 or blf:BLIF_1964 or bde:BDP_2259 or now:GBF35_11770 or bde:BDP_2151 or bde:BDP_0511 or bde:BDP_0124 or bde:BDP_2254 or bde:BDP_0220 or bde:BDP_2213 or bde:BDP_1657 or bad:BAD_1611 or bde:BDP_0208 or bde:BDP_2253.
- N-Acetylmuramoyl-Ala + H2O <=> N-Acetyl-D-muramoate + L-Alanine in the cytosol. N-Acetylmuramoyl-Ala amidohydrolase (EC 3.5.1.28), encoded by micg:GJV80_20440 or dpm:FNV33_04275 or lcu:PL11_004855 or bcat:BBCT_1497 or bbf:BBB_1650.
- 0.5 L-Alanine + 0.25 L-Arginine + 0.5 L-Asparagine + 0.5 L-Aspartate + 0.05 L-Cysteine + 0.25 L-Glutamine + 0.5 L-Glutamate + 0.5 Glycine + 0.05 L-Histidine + 0.5 L-Isoleucine + 0.5 L-Leucine + 0.5 L-Lysine + 0.25 L-Methionine + 0.5 L-Phenylalanine + 0.25 L-Proline + 0.5 L-Serine + 0.5 L-Threonine + 0.05 L-Tryptophan + 0.25 L-Tyrosine + 0.5 L-Valine + H2O + 20 ATP => Protein biosynthesis + 20 ADP + 20 Phosphate in the cytosol. Protein biosynthesis, no gene assigned.
- 0.4 Protein biosynthesis + 0.15 RNA transcription + 0.05 DNA replication + 0.05 Lipid + 0.2 Cell Wall polymer + 0.2 Cofactor Pool + 20 H2O + 20 ATP => Biomass + 20 ADP + 20 Phosphate in the cytosol. Biomass Reaction, no gene assigned.
- 2 GTP <=> cdiGMP + 2 PPi + 2 H+ in the cytosol. Pled (EC 2.7.7.65), encoded by hahe:ENC22_03535 or pfv:Psefu_3379 or pcay:FRD00_28285 or wsu:WS0344 or mbu:Mbur_1899 or dto:TOL2_C38020 or plh:VT85_14785 or bmx:BMS_2753 or afl:Aflv_1936 or sua:Saut_1873 or ppd:Ppro_0115 or pbh:AAW51_0027 or bbar:RHAL1_02236.
- 14 Farnesylfarnesylgeraniol + 37 1-4-Dihydroxy-2-naphthoate <=> 47 2dmmq7 + 27 CO2 + 14 PPi + 135 H+ in the cytosol. R05617_c, encoded by bde:BDP_0515.
- N-Acetyl-beta-D-glucosamine + ATP <=> 2-acetamido-2-deoxy-1-O-phosphonato-alpha-D-glucopyranose + ADP + H+ in the cytosol. ATP:N-acetyl-D-glucosamine 1-phosphotransferase (EC 2.7.1.162), encoded by cgrn:4412665_01849 or mro:MROS_1678.
- dTDPglucose <=> dTDP-galactose in the cytosol. dTDPglucose 4-epimerase (EC 5.1.3.2), encoded by bde:BDP_0531.
- 2-Dehydro-D-galactonate + NADP <=> 2,5-diketo-D-gluconate + NADPH + H+ in the cytosol. 2-dehydro-L-idonate:NADP+ 5-oxidoreductase (EC 1.1.1.274), encoded by bsca:BBSC_1878 or bde:BDP_1595 or bde:BDP_1903 or orz:FNH13_03885.
- H2CO3 + Holo-[carboxylase] + ATP <=> Carboxybiotin-carboxyl-carrier protein + ADP + Phosphate + H+ in the cytosol. biotin carboxylase (EC 6.3.4.14), encoded by bde:BDP_0107 or bde:BDP_0360.
- 2-Hydroxyethyl-ThPP + Pyruvate <=> TPP + (2S)-2-hydroxy-2-methyl-3-oxobutanoate in the cytosol. (S)-2-Acetolactate pyruvate-lyase (carboxylating) (EC 2.2.1.6), encoded by bde:BDP_0319 or bde:BDP_0318 or bde:BDP_2270.
- 2-Oxobutyrate + 2-Hydroxyethyl-ThPP <=> 2-Aceto-2-hydroxybutanoate + TPP in the cytosol. (S)-2-Aceto-2-hydroxybutanoate pyruvate-lyase (carboxylating) (EC 2.2.1.6), encoded by bde:BDP_0319 or bde:BDP_0318 or bde:BDP_2270.
- Pyruvate + 2-Hydroxyethyl-ThPP <=> TPP + ALCTT in the cytosol. 2-Acetolactate pyruvate-lyase (carboxylating) (EC 2.2.1.6), encoded by bde:BDP_0319 or bde:BDP_0318 or bde:BDP_2270.
- (2Z,6Z,10Z,14Z,18Z,22Z,26Z,30Z,34E,38E)-3,7,11,15,19,23,27,31,35,39,43-undecamethyltetratetraconta-2,6,10,14,18,22,26,30,34,38,42-undecaen-1-yl phosphate + UDP-glucose <=> alpha-D-Glucopyranosyl-diphospho-ditrans,octacis-undecaprenol + UMP in the cytosol. UDP-glucose:ditrans,octacis-undecaprenyl-phosphate glucose phosphotransferase (EC 2.7.8.31), encoded by hni:W911_04430 or bxy:BXY_01710.
- UDP-L-arabinofuranose <=> UDP-L-arabinose in the cytosol. Os03g0599800 protein (EC 5.4.99.30), encoded by lacy:A4V08_23345 or bde:BDP_0246.
- Adenylylselenate + ATP <=> 3'-Phosphoadenylylselenate + ADP + H+ in the cytosol. ATP:adenylylsulfate 3'-phosphotransferase (EC 2.7.1.25), encoded by brk:CWS35_01960 or bgz:XH91_06245 or cth:Cthe_2537 or gak:X907_0578 or sno:Snov_3279 or pmob:HG718_01310.
- Base Q + tRNA guanine <=> tRNA queuine + Guanine in the cytosol. tRNA-guanine:queuine tRNA-ribosyltransferase (EC 2.4.2.29), encoded by bde:BDP_0056.
- Glycodeoxycholate + H2O <=> Deoxycholate + Glycine in the cytosol. Glycodeoxycholate amidohydrolase (EC 3.5.1.24), encoded by bde:BDP_1106.
- Taurodeoxycholate + H2O <=> Taurine + Deoxycholate in the cytosol. Taurodeoxycholate amidohydrolase (EC 3.5.1.24), encoded by bde:BDP_1106.
- Monocarboxylic acid amide + H2O <=> NH3 + Carboxylic acid in the cytosol. Monocarboxylic acid amide amidohydrolase (EC 3.5.1.4), encoded by bde:BDP_2243 or vei:Veis_0353 or lagg:B0E33_10030.
- 5beta-Cholestane-3alpha,7alpha,26-triol + NAD <=> 3alpha,7alpha-Dihydroxy-5beta-cholestan-26-al + NADH + H+ in the cytosol. rxn03282 (EC 1.1.1.1), encoded by bde:BDP_1109 or toc:Toce_0214.
- H2S2O3 + O-Acetyl-L-serine + trdrd <=> Acetate + H+ + Sulfite + L-Cysteine + trdox in the cytosol. O3-Acetyl-L-serine acetate-lyase (adding hydrogen sulfide) (EC 2.5.1.47, 2.5.1.49), encoded by bde:BDP_0810 or aeq:AEQU_1955 or bde:BDP_0560 or pfla:Pflav_073950.
- L-Cysteine + O-Succinyl-L-homoserine => Cystathionine + Succinate + H+ in the cytosol. O-Succinylhomoserine (Thiol)-Lyase (EC 2.5.1.48), encoded by bde:BDP_0671 or bde:BDP_0672.
- Succinate => 2 H+ + Fumarate in the cytosol. Succinate dehydrogenase (ubiquinone) (EC 1.3.5.1), no gene assigned.
- ATP + L-Tyrosine + L-Cysteine + 1-deoxy-D-xylulose5-phosphate => 4-Hydroxy-benzylalcohol + H2O + CO2 + PPi + AMP + L-Alanine + 2 H+ + 4-Methyl-5--2-phosphoethyl-thiazole in the cytosol. thiazole phosphate synthesis, no gene assigned.
- NAD + 4-Hydroxy-benzylalcohol => NADH + H+ + p-Hydroxybenzaldehyde in the cytosol. 4-hydroxy-benzyl-alcohol dehydrogenase, no gene assigned.
- Protein serine + Dolichyl phosphate D-mannose <=> Dolichyl phosphate + O-D-Mannosylprotein + H+ in the cytosol. Dolichyl-phosphate-D-mannose:protein O-D-mannosyltransferase (EC 2.4.1.109), encoded by bde:BDP_2125.
- H2O + ATP + Selenomethionine <=> Se-Adenosylselenomethionine + Phosphate + PPi + H+ in the cytosol. Atp:L-Selenomethione S-Adenosyltransferase (EC 2.5.1.6), encoded by bde:BDP_0746.
- tRNA with a 3' cytidine + CTP <=> tRNA with a 3' CC + PPi + H+ in the cytosol. CTP:tRNA cytidylyltransferase (EC 2.7.7.72), encoded by swo:Swol_1799 or tphg:FUT81_10530.
- tRNA with a 3' CC + ATP <=> tRNA with a 3' CCA end + PPi + H+ in the cytosol. ATP:tRNA adenylyltransferase (EC 2.7.7.72), encoded by swo:Swol_1799 or tphg:FUT81_10530.
- Aldoxime <=> R-CN + H2O in the cytosol. Acetaldehyde oxime hydro-lyase (EC 4.99.1.5), encoded by noh:G5V57_16060.
- ATP + D-Fructose <=> ADP + H+ + D-fructose-6-phosphate in the cytosol. Fructokinase (EC 2.7.1.1, 2.7.1.4), encoded by bde:BDP_1534.
- Vitamin K + NADH + H+ <=> Reduced Vitamin K + NAD in the cytosol. NADH:(quinone-acceptor) oxidoreductase (EC 1.6.5.2), encoded by rsp:RSP_3025 or bde:BDP_1700 or zpl:ZBT109_2708.
- 2 H+ + 2 Reducedferredoxin <=> 2 Oxidizedferredoxin + H2 in the cytosol. (FeFe)-hydrogenase (EC 1.12.7.2, 1.12.99.-), encoded by nth:Nther_0884.
- NADP + 6-O-phosphonato-alpha-D-glucopyranose <=> NADPH + H+ + 6-phospho-D-glucono-1-5-lactone in the cytosol. Glucose 6-Phosphate Dehydrogenase (G6P-A) (EC 1.1.1.49), encoded by bdn:BBDE_0812.
- Se-Adenosylselenohomocysteine + H2O <=> Selenohomocysteine + Adenosine in the cytosol. Se-Adenosylselenohomocysteine hydrolase (EC 3.3.1.1), encoded by bde:BDP_0474.
- L-Serine + Selenohomocysteine <=> H2O + Selenocystathionine in the cytosol. L-Serine hydro-lyase (adding homocysteine) (EC 4.2.1.22), encoded by bde:BDP_0670.
- NAD + 4-(Phosphonooxy)-threonine => NADH + CO2 + 3-Amino-2-oxopropyl phosphate in the cytosol. 4-(phosphonooxy)threonine:NAD oxidoreductase (EC 1.1.1.262), encoded by rhj:HZY79_12550.
- H2O + 2 NAD + L-Histidinol <=> 2 NADH + 3 H+ + L-Histidine in the cytosol. Histidinol dehydrogenase (EC 1.1.1.23), encoded by bdn:BBDE_1504.
- D-Glucuronyl-N-acetyl-1,3-beta-D-galactosaminylproteoglycan + UDP-N-acetyl-D-galactosamine <=> N-Acetyl-beta-D-galactosaminyl-1,4-beta-D-glucuronyl-N-acetyl-1,3- beta-D-galactosaminylproteoglycan + UDP in the cytosol. Udp-N-Acetyl-D-Galactosamine:D-Glucuronyl-N-Acetyl-1,3-Beta-D-Galactosaminylproteoglycan Beta-1,4-N-Acetylgalactosaminyltransferase (EC 2.4.1.175), encoded by ifl:C1H71_08995.
- H2O + NAD + UDP-glucose => NADH + 4 H+ + UDPglucuronate in the cytosol. Udp Glucose Nad 6 Oxidoreductase, encoded by bdn:BBDE_1914.
- N-Acetyl-beta-D-galactosaminyl-(1->4)-beta-D- glucuronosylproteoglycan + UDPglucuronate <=> beta-D-Glucuronosyl-(1->3)-N-acetyl-beta-D-galactosaminyl-(1->4)- beta-D-glucuronosylproteoglycan + UDP in the cytosol. Alpha-D-Glucuronate:N-Acetyl-Beta-D-Galactosaminyl-(1->4)-Beta-D-Glucuronosyl-Proteoglycan 3-Beta-Glucuronosyltransferase (EC 2.4.1.226), encoded by ifl:C1H71_08995.
- Starch <=> Dextrin in the cytosol. Alpha-Amylase, Amy3, Putative / 1,4-Alpha-D-Glucan Glucanohydrolase, Putative (EC 3.2.1.1), encoded by badl:BADO_1639.
- Dihydrolipoamide + NAD <=> Lipoamide + NADH + H+ in the cytosol. Dihydrolipoamide Dehydrogenase (EC 1.8.1.4), encoded by bde:BDP_1305.
- 3 H2O + 3 NADPH + Selenide => 3 NADP + 10 H+ + Selenite in the cytosol. Hydrogen selenide:NADP+ oxidoreductase (EC 1.8.1.2), no gene assigned.
- Glycerol-3-phosphate + Myristoyl-ACP => 1-tetradecanoyl-sn-glycerol 3-phosphate + ACP in the cytosol. glycerol-3-phosphate acyltransferase (C14:0) (EC 2.3.1.15), no gene assigned.
- 1-tetradecanoyl-sn-glycerol 3-phosphate + H+ + Myristoyl-ACP => 1,2-ditetradecanoyl-sn-glycerol 3-phosphate + ACP in the cytosol. 1-tetradecanoyl-sn-glycerol 3-phosphate O-acyltransferase (n-C14:0) (EC 2.3.1.51), no gene assigned.
- 1,2-ditetradecanoyl-sn-glycerol 3-phosphate + H2O => 1,2-Diacyl-sn-glycerol ditetradecanoyl + Phosphate + H+ in the cytosol. Phosphatidate phosphatase (n-C14:0) (EC 3.1.3.4), no gene assigned.
- UDP-glucose + 1,2-Diacyl-sn-glycerol ditetradecanoyl => UDP + Monoglucosyl-1,2 dimyristoylglycerol in the cytosol. myristoyl-UDP-glucosyltransferase (monoglucosyl), no gene assigned.
- Monoglucosyl-1,2 dimyristoylglycerol + UDP-glucose => Diglucosyl-1,2 dimyristoylglycerol + UDP in the cytosol. myristoyl-UDP-glucosyltransferase (diglucosyl), no gene assigned.
- 0.005 Phosphatidylglycerophosphate ditetradecanoyl + 0.005 Phosphatidylglycerophosphate dihexadecanoyl + 0.005 Phosphatidylglycerol dioctadecanoyl + 0.005 Diglucosyl-1,2 dipalmitoylglycerol + 0.005 Diglucosyl-1,2 dimyristoylglycerol + 0.005 Monoglucosyl-1,2 dipalmitoylglycerol + 0.005 Monoglucosyl-1,2 dimyristoylglycerol => Lipid in the cytosol. Lipid composition, no gene assigned.
- CTP + 1,2-ditetradecanoyl-sn-glycerol 3-phosphate => PPi + H+ + CDP-1,2-ditetradecanoylglycerol in the cytosol. CDP-diacylglycerol synthetase (n-C14:0) (EC 2.7.7.41), no gene assigned.
- CDP-1,2-ditetradecanoylglycerol + Glycerol-3-phosphate => Phosphatidylglycerophosphate ditetradecanoyl + CMP in the cytosol. Phosphatidylglycerol synthase (n-C14:0) (EC 2.7.8.5), no gene assigned.
- H2O + Feruloyl-CoA => Acetyl-CoA + Vanillin in the cytosol. enoyl-coa hydratase/aldolase (EC 4.1.2.41), no gene assigned.
- L-2-Amino-4-(hydroxymethylphosphinyl)butanoate + Acetyl-CoA <=> N-Acetylphinothricin + CoA + H+ in the cytosol. acetyl-CoA:phosphinothricin N-acetyltransferase (EC 2.3.1.183), encoded by gho:AL542_16205.
- 0.005 Mn2+ + 0.005 K+ + 0.005 BIOT + 0.005 PAN + 0.005 Pyridoxol + 0.005 Folate + 0.005 Nicotinamide + 0.005 ABEE + 0.005 Riboflavin + 0.005 Thiamin + 0.005 Co2+ + 0.005 Mg + 0.005 Na+ + 0.005 Ca2+ + 0.005 Fe2+ + 0.005 Cl- + 0.005 Acetyl-CoA + 0.0005 CoA + 0.0005 FAD + 0.005 NAD + 0.005 NADH + 0.005 NADP + 0.005 NADPH + 0.005 ATP + 0.005 ADP + 0.5 Phosphate + 0.005 PPi + 0.005 GTP + 0.005 GDP => Cofactor Pool in the cytosol. Cofactor Pool, no gene assigned.
- alpha-D-Ribose 5-phosphate => ribose-5-phosphate in the cytosol. rxn48508_c, no gene assigned.
- O2 + 2 QH2 => 2 H2O + 2 Q in the cytosol. ubiquinol:O2 oxidoreductase (EC 1.10.3.10, 1.10.3.11), no gene assigned.
- dATP + 0.5 dCTP + TTP + 0.5 dGTP + 4 ATP + H2O => DNA replication + 4 ADP + 4 Phosphate + PPi in the cytosol. DNA replication, no gene assigned.
- N-Acetyl-beta-D-mannosaminyl-1,4-N-acetyl-D- glucosaminyldiphosphoundecaprenol + CDPglycerol => Teichoic acid + CMP in the cytosol. Teichoic acid biosynthesis, no gene assigned.
- 1.5 generic peptidoglycan (mass) + 0.05 Teichoic acid => Cell Wall polymer in the cytosol. Gram positive cell wall biosynthesis, no gene assigned.
- 2 NADPH + H+ + Myristoyl-ACP + Malonyl-acyl-carrierprotein- => H2O + 2 NADP + CO2 + ACP + Palmitoyl-ACP in the cytosol. fatty-acyl-ACP synthase (n-C16:0ACP), mitochondrial, no gene assigned.
- 1-hexadecanoyl-sn-glycerol 3-phosphate + Palmitoyl-ACP + H+ => 1,2-dihexadecanoyl-sn-glycerol 3-phosphate + ACP in the cytosol. 1-hexadecanoyl-sn-glycerol 3-phosphate O-acyltransferase (n-C16:0) (EC 2.3.1.51), no gene assigned.
- 1,2-dihexadecanoyl-sn-glycerol 3-phosphate + H2O => 1,2-Diacyl-sn-glycerol dihexadecanoyl + Phosphate + H+ in the cytosol. Phosphatidate phosphatase (n-C16:0) (EC 3.1.3.4), no gene assigned.
- UDP-glucose + 1,2-Diacyl-sn-glycerol dihexadecanoyl => Monoglucosyl-1,2 dipalmitoylglycerol + UDP in the cytosol. palmitoyl-UDP-glucosyltransferase (monoglucosyl), no gene assigned.
- UDP-glucose + Monoglucosyl-1,2 dipalmitoylglycerol => Diglucosyl-1,2 dipalmitoylglycerol + UDP in the cytosol. palmitoyl-UDP-glucosyltransferase (diglucosyl), no gene assigned.
- CTP + 1,2-dihexadecanoyl-sn-glycerol 3-phosphate => CDP-1,2-dihexadecanoylglycerol + PPi + H+ in the cytosol. CDP-diacylglycerol synthetase (n-C16:0) (EC 2.7.7.41), no gene assigned.
- Glycerol-3-phosphate + CDP-1,2-dihexadecanoylglycerol => Phosphatidylglycerophosphate dihexadecanoyl + CMP in the cytosol. Phosphatidylglycerol synthase (n-C16:0) (EC 2.7.8.5), no gene assigned.
- 2 H+ + Glycerol-3-phosphate + Palmitoyl-ACP => ACP + 1-hexadecanoyl-sn-glycerol 3-phosphate in the cytosol. glycerol-3-phosphate acyltransferase (C16:0) (EC 2.3.1.15), no gene assigned.
- 16 NADPH + 15 H+ + Acetoacetyl-ACP + 7 Malonyl-acyl-carrierprotein- => 8 H2O + 16 NADP + 7 CO2 + 7 ACP + Octadecanoyl-ACP in the cytosol. Fatty Acid Biosynthesis (N-C18:0), no gene assigned.
- 1-octadecanoyl-sn-glycerol 3-phosphate + Octadecanoyl-ACP + 2 H+ => 1,2-dioctadecanoyl-sn-glycerol 3-phosphate + ACP in the cytosol. 1-octadecanoyl-sn-glycerol 3-phosphate O-acyltransferase (n-C18:0) (EC 2.3.1.51), no gene assigned.
- 1,2-dioctadecanoyl-sn-glycerol 3-phosphate + CTP => CDP-1,2-dioctadecanoylglycerol + PPi + H+ in the cytosol. CDP-diacylglycerol synthetase (n-C18:0) (EC 2.7.7.41), no gene assigned.
- Glycerol-3-phosphate + CDP-1,2-dioctadecanoylglycerol => CMP + Phosphatidylglycerophosphate dioctadecanoyl in the cytosol. Phosphatidylglycerol synthase (n-C18:0) (EC 2.7.8.5), no gene assigned.
- Phosphatidylglycerophosphate dioctadecanoyl + H2O => Phosphatidylglycerol dioctadecanoyl + Phosphate + H+ in the cytosol. phosphatidylglycerol phosphate phosphatase (n-C18:0) (EC 3.1.3.27), no gene assigned.
- H+ + Glycerol-3-phosphate + Octadecanoyl-ACP => ACP + 1-octadecanoyl-sn-glycerol 3-phosphate in the cytosol. glycerol-3-phosphate acyltransferase (C18:0) (EC 2.3.1.15), no gene assigned.
- 0.5 CTP + 0.5 UTP + 2 ATP + 0.5 GTP + H2O => RNA transcription + 2 ADP + 2 Phosphate + PPi in the cytosol. RNA transcription, no gene assigned.
- H2O + 4-Coumaroyl-CoA => 2 H+ + Caffeoyl-CoA in the cytosol. p-coumaroyl-CoA:caffeoyl-CoA 3-hydroxylase, no gene assigned.
- H2O + (2R)-2-azaniumyl-4-{[(2R)-2-azaniumyl-2-carboxylatoethyl]sulfanyl}butanoate => L-Cysteine + L-Homoserine in the cytosol. CYSTATHIONASE-RXN, no gene assigned.
- L-Tyrosine => Phenol + Dehydroalanine in the cytosol. rxn44864_c, no gene assigned.
- H2O + AIR => 2 Formate + 4 H+ + 4-Amino-5-phosphomethyl-2-methylpyrimidine in the cytosol. 4-amino-2-methyl-5-phosphomethylpyrimidine synthetase, no gene assigned.
- Undecaprenyl-diphospho-N-acetylmuramoyl-(N-acetylglucosamine)-L-alanyl-gamma-D-glutamyl-L-lysyl-D-alanyl-D-alanine + Undecaprenyl-diphospho-N-acetylmuramoyl--N-acetylglucosamine-L-ala-D-glu-meso-2-6-diaminopimeloyl-D-ala-D-ala + 4 ATP + H2O => generic peptidoglycan (mass) + Bactoprenyl diphosphate + 0.5 D-Alanine + 4 ADP + 4 Phosphate in the cytosol. Peptidoglycan synthesis, no gene assigned.